One subsystem of iECO111_1330 (pascalaldo/bigg_models_data), a genome-scale metabolic model of an organism or community that the file does not name: 51 reactions and 86 genes.

1. ATP synthase (four protons for one ATP) (periplasm), EC 3.6.3.14
   Phosphate [cytosol] + 4 H+ [periplasm] + ADP [cytosol] ⇌ ATP [cytosol] + H2O [cytosol] + 3 H+ [cytosol]
   Genes: ((ECO111_4570 and ECO111_4571 and ECO111_4572) and (ECO111_4565 and ECO111_4566 and ECO111_4567 and ECO111_4568 and ECO111_4569) and ECO111_4573) or ((ECO111_4570 and ECO111_4571 and ECO111_4572) and (ECO111_4565 and ECO111_4566 and ECO111_4567 and ECO111_4568 and ECO111_4569))

2. gamma-butyrobetainyl-CoA: carnitine CoA transferase, EC 2.8.3.21
   L-Carnitine + gamma-butyrobetainyl-CoA ⇌ gamma-butyrobetaine + L-Carnitinyl-CoA  (cytosol)
   Genes: ECO111_0039

3. carnitine-CoA racemase, EC 5.1.1
   L-Carnitinyl-CoA ⇌ D-carnitinyl-CoA  (cytosol)
   Genes: ECO111_0037

4. crotonobetainyl-CoA: carnitine CoA transferase, EC 2.8.3.21
   crotonobetainyl-CoA + L-Carnitine ⇌ L-Carnitinyl-CoA + crotonobetaine  (cytosol)
   Genes: ECO111_0039

5. Carnityl-CoA dehydratse, EC 4.2.1.149
   L-Carnitinyl-CoA ⇌ H2O + crotonobetainyl-CoA  (cytosol)
   Genes: ECO111_0037

6. Crotonobetaine-CoA Ligase
   ATP + Coenzyme A + crotonobetaine → Phosphate + crotonobetainyl-CoA + ADP  (cytosol)
   Genes: ECO111_0038

7. Carnitine-CoA Ligase
   ATP + Coenzyme A + L-Carnitine → L-Carnitinyl-CoA + Phosphate + ADP  (cytosol)
   Genes: ECO111_0038

8. D-Carnitine-CoA Ligase
   Coenzyme A + ATP + D-Carnitine → D-carnitinyl-CoA + Phosphate + ADP  (cytosol)
   Genes: ECO111_0038

9. cytochrome oxidase bd (ubiquinol-8: 2 protons) (periplasm)
   0.5 O2 [cytosol] + Ubiquinol-8 [cytosol] + 2 H+ [cytosol] → H2O [cytosol] + 2 H+ [periplasm] + Ubiquinone-8 [cytosol]
   Genes: ECO111_1089 and ECO111_1090

10. cytochrome oxidase bo3 (ubiquinol-8: 4 protons) (periplasm)
   0.5 O2 [cytosol] + Ubiquinol-8 [cytosol] + 4 H+ [cytosol] → H2O [cytosol] + 4 H+ [periplasm] + Ubiquinone-8 [cytosol]
   Genes: ECO111_0462 and ECO111_0463 and ECO111_0464 and ECO111_0465

11. formate dehydrogenase (quinone-8) (periplasm)
   Ubiquinone-8 [cytosol] + 2 H+ [cytosol] + Formate [periplasm] → H+ [periplasm] + Ubiquinol-8 [cytosol] + CO2 [periplasm]
   Genes: (ECO111_4715 and ECO111_4716 and ECO111_1864) or (ECO111_1864 and ECO111_1865 and ECO111_1866)

12. glycerol-3-phosphate dehydrogenase (ubiquinone-8)
   Glycerol 3-phosphate + Ubiquinone-8 → Ubiquinol-8 + Dihydroxyacetone phosphate  (cytosol)
   Genes: (ECO111_2993 and ECO111_2994 and ECO111_2995) or ECO111_4234

13. Glucose dehydrogenase (ubiquinone-8 as acceptor) (periplasm)
   Ubiquinone-8 [cytosol] + H2O [periplasm] + D-Glucose [periplasm] → H+ [periplasm] + Ubiquinol-8 [cytosol] + D-Gluconate [periplasm]
   Genes: ECO111_0125 or ECO111_0905

14. hydrogenase (ubiquinone-8: 2 protons) (periplasm)
   H2 [cytosol] + Ubiquinone-8 [cytosol] + 2 H+ [cytosol] → 2 H+ [periplasm] + Ubiquinol-8 [cytosol]
   Genes: (ECO111_1083 and ECO111_1084 and ECO111_1085) or (ECO111_3824 and ECO111_3825 and ECO111_3826 and ECO111_3827) or (ECO111_3439 and ECO111_3440 and ECO111_3210 and ECO111_3442 and ECO111_3443 and ECO111_3444)

15. L-Lactate dehydrogenase (ubiquinone)
   L-Lactate + Ubiquinone-8 → Ubiquinol-8 + Pyruvate  (cytosol)
   Genes: ECO111_4430 or (ECO111_0340 and ECO111_0341 and ECO111_0342)

16. pyruvate oxidase
   H2O + Pyruvate + Ubiquinone-8 → Ubiquinol-8 + Acetate + CO2  (cytosol)
   Genes: ECO111_0940

17. D-lactate dehydrogenase
   Ubiquinone-8 + D-Lactate → Pyruvate + Ubiquinol-8  (cytosol)
   Genes: ECO111_2851

18. NADH dehydrogenase (ubiquinone-8 & 3 protons) (periplasm), EC 1.6.5.3
   Nicotinamide adenine dinucleotide - reduced [cytosol] + Ubiquinone-8 [cytosol] + 4 H+ [cytosol] → 3 H+ [periplasm] + Nicotinamide adenine dinucleotide [cytosol] + Ubiquinol-8 [cytosol]
   Genes: ECO111_3024 and ECO111_3025 and ECO111_3026 and ECO111_3027 and ECO111_3028 and ECO111_3029 and ECO111_3030 and ECO111_3031 and ECO111_3032 and ECO111_3033 and ECO111_3034 and ECO111_3035 and ECO111_3036

19. NADH dehydrogenase (ubiquinone-8 )
   Nicotinamide adenine dinucleotide - reduced + Ubiquinone-8 + H+ → Nicotinamide adenine dinucleotide + Ubiquinol-8  (cytosol)
   Genes: ECO111_1386

20. NADPH Quinone Reductase (Ubiquinone-8)
   Nicotinamide adenine dinucleotide phosphate - reduced + Ubiquinone-8 + H+ → Nicotinamide adenine dinucleotide phosphate + Ubiquinol-8  (cytosol)
   Genes: ECO111_3851

21. NAD transhydrogenase, EC 1.6.1.1, 1.6.1.2, 1.6.1.3
   Nicotinamide adenine dinucleotide phosphate - reduced + Nicotinamide adenine dinucleotide → Nicotinamide adenine dinucleotide phosphate + Nicotinamide adenine dinucleotide - reduced  (cytosol)
   Genes: ECO111_4787 or (ECO111_2071 and ECO111_2072)

22. Nitrate reductase (Ubiquinol-8) (periplasm)
   Ubiquinol-8 [cytosol] + 2 H+ [cytosol] + Nitrate [cytosol] → Ubiquinone-8 [cytosol] + 2 H+ [periplasm] + H2O [cytosol] + Nitrite [cytosol]
   Genes: ECO111_1555 and ECO111_1556 and ECO111_1557 and ECO111_1558

23. nitrite Reductase (NADH), EC 1.7.1.15, 1.7.1.4
   3 Nicotinamide adenine dinucleotide - reduced + 5 H+ + Nitrite → 3 Nicotinamide adenine dinucleotide + Ammonium + 2 H2O  (cytosol)
   Genes: ECO111_4175 and ECO111_4176

24. polyphosphate kinase
   ATP + Diphosphate ⇌ ADP + Inorganic triphosphate  (cytosol)
   Genes: ECO111_3225

25. polyphosphate kinase
   Phosphate + ATP ⇌ ADP + Diphosphate  (cytosol)
   Genes: ECO111_3225

26. quinol monooxygenase (Ubiquinol-8)
   Ubiquinol-8 + 2 O2 → Ubiquinone-8 + 2 H+ + 2 Superoxide anion  (cytosol)
   Genes: ECO111_3852

27. succinate dehydrogenase (irreversible)
   Ubiquinone-8 + Succinate → Ubiquinol-8 + Fumarate  (cytosol)
   Genes: ECO111_0738 and ECO111_0739 and ECO111_0740 and ECO111_0741

28. NAD(P) transhydrogenase (periplasm), EC 1.6.1.1
   Nicotinamide adenine dinucleotide phosphate [cytosol] + 2 H+ [periplasm] + Nicotinamide adenine dinucleotide - reduced [cytosol] → Nicotinamide adenine dinucleotide [cytosol] + Nicotinamide adenine dinucleotide phosphate - reduced [cytosol] + 2 H+ [cytosol]
   Genes: ECO111_2071 and ECO111_2072

29. thioredoxin reductase (NADPH), EC 1.6.4.5, 1.8.1.9
   Nicotinamide adenine dinucleotide phosphate - reduced + H+ + Oxidized thioredoxin → Nicotinamide adenine dinucleotide phosphate + Reduced thioredoxin  (cytosol)
   Genes: (ECO111_4606 and ECO111_0956) or (ECO111_0956 and ECO111_3308)

30. cytochrome oxidase bd (menaquinol-8: 2 protons) (periplasm)
   Menaquinol 8 [cytosol] + 2 H+ [cytosol] + 0.5 O2 [cytosol] → Menaquinone 8 [cytosol] + H2O [cytosol] + 2 H+ [periplasm]
   Genes: ECO111_1089 and ECO111_1090

31. Formate Dehydrogenase (menaquinone-8) (periplasm)
   Menaquinone 8 [cytosol] + 2 H+ [cytosol] + Formate [periplasm] → Menaquinol 8 [cytosol] + H+ [periplasm] + CO2 [periplasm]
   Genes: (ECO111_1864 and ECO111_1865 and ECO111_1866) or (ECO111_4715 and ECO111_4716 and ECO111_1864)

32. Dimethyl sulfoxide reductase (Menaquinol 8)
   Menaquinol 8 + Dimethyl sulfoxide → Menaquinone 8 + H2O + Dimethyl sulfide  (cytosol)
   Genes: ECO111_0962 and ECO111_0963 and ECO111_0964

33. glycerol-3-phosphate dehydrogenase (menaquinone-8)
   Glycerol 3-phosphate + Menaquinone 8 → Menaquinol 8 + Dihydroxyacetone phosphate  (cytosol)
   Genes: ECO111_2993 and ECO111_2994 and ECO111_2995

34. Nitrate reductase (Menaquinol-8) (periplasm)
   Menaquinol 8 [cytosol] + 2 H+ [cytosol] + Nitrate [cytosol] → Menaquinone 8 [cytosol] + 2 H+ [periplasm] + H2O [cytosol] + Nitrite [cytosol]
   Genes: ECO111_1555 and ECO111_1556 and ECO111_1557 and ECO111_1558

35. Hydrogenase (menaquinone8: 2 protons) (periplasm)
   H2 [cytosol] + Menaquinone 8 [cytosol] + 2 H+ [cytosol] → Menaquinol 8 [cytosol] + 2 H+ [periplasm]
   Genes: (ECO111_1083 and ECO111_1084 and ECO111_1085) or (ECO111_3824 and ECO111_3825 and ECO111_3826 and ECO111_3827)

36. quinol monooxygenase (menaquinol 8)
   Menaquinol 8 + 2 O2 → Menaquinone 8 + 2 H+ + 2 Superoxide anion  (cytosol)
   Genes: ECO111_3852

37. L-Lactate dehydrogenase (menaquinone)
   Menaquinone 8 + L-Lactate → Pyruvate + Menaquinol 8  (cytosol)
   Genes: ECO111_4430 or (ECO111_0340 and ECO111_0341 and ECO111_0342)

38. Trimethylamine N-oxide reductase (menaquinol 8)
   Menaquinol 8 + Trimethylamine N-oxide + H+ → Menaquinone 8 + trimethylamine + H2O  (cytosol)
   Genes: ECO111_0962 and ECO111_0963 and ECO111_0964

39. NADH dehydrogenase (menaquinone-8 & 0 protons)
   Nicotinamide adenine dinucleotide - reduced + Menaquinone 8 + H+ → Menaquinol 8 + Nicotinamide adenine dinucleotide  (cytosol)
   Genes: ECO111_1386

40. Trimethylamine N-oxide reductase (menaquinol 8) (periplasm)
   Menaquinol 8 [cytosol] + Trimethylamine N-oxide [periplasm] + H+ [periplasm] → trimethylamine [periplasm] + Menaquinone 8 [cytosol] + H2O [periplasm]
   Genes: ECO111_1107 and ECO111_1108

41. NADH dehydrogenase (menaquinone-8 & 3 protons) (periplasm), EC 1.6.5.3
   Nicotinamide adenine dinucleotide - reduced [cytosol] + Menaquinone 8 [cytosol] + 4 H+ [cytosol] → 3 H+ [periplasm] + Nicotinamide adenine dinucleotide [cytosol] + Menaquinol 8 [cytosol]
   Genes: ECO111_3024 and ECO111_3025 and ECO111_3026 and ECO111_3027 and ECO111_3028 and ECO111_3029 and ECO111_3030 and ECO111_3031 and ECO111_3032 and ECO111_3033 and ECO111_3034 and ECO111_3035 and ECO111_3036

42. Dimethyl sulfoxide reductase (Menaquinol 8) (periplasm)
   Menaquinol 8 [cytosol] + Dimethyl sulfoxide [periplasm] → Dimethyl sulfide [periplasm] + Menaquinone 8 [cytosol] + H2O [periplasm]

43. NADPH Quinone Reductase (Menaquinone-8)
   Nicotinamide adenine dinucleotide phosphate - reduced + Menaquinone 8 + H+ → Nicotinamide adenine dinucleotide phosphate + Menaquinol 8  (cytosol)
   Genes: ECO111_3851

44. Dimethyl sulfoxide reductase (Demethylmenaquinol 8)
   Dimethyl sulfoxide + 2-Demethylmenaquinol 8 → 2-Demethylmenaquinone 8 + H2O + Dimethyl sulfide  (cytosol)
   Genes: ECO111_0962 and ECO111_0963 and ECO111_0964

45. glycerol-3-phosphate dehydrogenase (demethylmenaquinone-8), EC 1.1.99.5
   2-Demethylmenaquinone 8 + Glycerol 3-phosphate → 2-Demethylmenaquinol 8 + Dihydroxyacetone phosphate  (cytosol)
   Genes: ECO111_2993 and ECO111_2994 and ECO111_2995

46. Trimethylamine N-oxide reductase (demethylmenaquinol 8)
   Trimethylamine N-oxide + H+ + 2-Demethylmenaquinol 8 → 2-Demethylmenaquinone 8 + trimethylamine + H2O  (cytosol)
   Genes: ECO111_0962 and ECO111_0963 and ECO111_0964

47. Hydrogenase (Demethylmenaquinone-8: 2 protons) (periplasm), EC 1.18.99.1
   2-Demethylmenaquinone 8 [cytosol] + H2 [cytosol] + 2 H+ [cytosol] → 2 H+ [periplasm] + 2-Demethylmenaquinol 8 [cytosol]
   Genes: (ECO111_1083 and ECO111_1084 and ECO111_1085) or (ECO111_3824 and ECO111_3825 and ECO111_3826 and ECO111_3827)

48. Trimethylamine N-oxide reductase (demethylmenaquinol 8) (periplasm)
   Trimethylamine N-oxide [periplasm] + H+ [periplasm] + 2-Demethylmenaquinol 8 [cytosol] → trimethylamine [periplasm] + 2-Demethylmenaquinone 8 [cytosol] + H2O [periplasm]
   Genes: ECO111_1107 and ECO111_1108

49. NADH dehydrogenase (demethylmenaquinone-8 & 3 protons) (periplasm), EC 1.6.5.3
   2-Demethylmenaquinone 8 [cytosol] + Nicotinamide adenine dinucleotide - reduced [cytosol] + 4 H+ [cytosol] → 3 H+ [periplasm] + Nicotinamide adenine dinucleotide [cytosol] + 2-Demethylmenaquinol 8 [cytosol]
   Genes: ECO111_3024 and ECO111_3025 and ECO111_3026 and ECO111_3027 and ECO111_3028 and ECO111_3029 and ECO111_3030 and ECO111_3031 and ECO111_3032 and ECO111_3033 and ECO111_3034 and ECO111_3035 and ECO111_3036

50. NADH dehydrogenase (demethylmenaquinone-8 & 0 protons)
   2-Demethylmenaquinone 8 + Nicotinamide adenine dinucleotide - reduced + H+ → Nicotinamide adenine dinucleotide + 2-Demethylmenaquinol 8  (cytosol)
   Genes: ECO111_1386

51. NADPH Quinone Reductase (2-Demethylmenaquinone-8)
   2-Demethylmenaquinone 8 + Nicotinamide adenine dinucleotide phosphate - reduced + H+ → Nicotinamide adenine dinucleotide phosphate + 2-Demethylmenaquinol 8  (cytosol)
   Genes: ECO111_3851

Subsystem: Oxidative Phosphorylation